Cardiolipin Biosynthesis CL(20:2(11Z,14Z)/22:5(4Z,7Z,10Z,13Z,16Z)/16:0/20:2(11Z,14Z)) (SMP0253552)

Organism: Homo sapiens
Category: Metabolite Pathway / Metabolic

Summary:
Cardiolipin (CL) is an important component of the inner mitochondrial membrane where it constitutes about 20% of the total lipid composition. It is essential for the optimal function of numerous enzymes that are involved in mitochondrial energy metabolism (Wikipedia). Cardiolipin biosynthesis occurs mainly in the mitochondria, but there also exists an alternative synthesis route for CDP-diacylglycerol that takes place in the endoplasmic reticulum. This second route may supplement this pathway. All membrane-localized enzymes are coloured dark green in the image. First, dihydroxyacetone phosphate (or glycerone phosphate) from glycolysis is used by the cytosolic enzyme glycerol-3-phosphate dehydrogenase [NAD(+)] to synthesize sn-glycerol 3-phosphate. Second, the mitochondrial outer membrane enzyme glycerol-3-phosphate acyltransferase esterifies an acyl-group to the sn-1 position of sn-glycerol 3-phosphate to form 1-acyl-sn-glycerol 3-phosphate (lysophosphatidic acid or LPA). Third, the enzyme 1-acyl-sn-glycerol-3-phosphate acyltransferase converts LPA into phosphatidic acid (PA or 1,2-diacyl-sn-glycerol 3-phosphate) by esterifying an acyl-group to the sn-2 position of the glycerol backbone. PA is then transferred to the inner mitochondrial membrane to continue cardiolipin synthesis. Fourth, magnesium-dependent phosphatidate cytidylyltransferase catalyzes the conversion of PA into CDP-diacylglycerol. Fifth, CDP-diacylglycerol--glycerol-3-phosphate 3-phosphatidyltransferase synthesizes phosphatidylglycerophosphate (PGP). Sixth, phosphatidylglycerophosphatase and protein-tyrosine phosphatase dephosphorylates PGP to form phosphatidylglycerol (PG). Last, cardiolipin synthase catalyzes the synthesis of cardiolipin by transferring a phosphatidyl group from a second CDP-diacylglycerol to PG. It requires a divalent metal cation cofactor.

Reactions among these elements:
1. Dihydroxyacetone phosphate + NADH => Glycerol 3-phosphate + NAD; catalyst: Glycerol-3-phosphate dehydrogenase [NAD(+)], cytoplasmic (GPD1)
2. Eicosadienoyl-CoA + Glycerol 3-phosphate => Coenzyme A + LysoPA(20:2(11Z,14Z)/0:0); catalyst: Glycerol-3-phosphate acyltransferase (GPAM)
3. LysoPA(20:2(11Z,14Z)/0:0) + Osbondoyl-CoA => Coenzyme A + PA(20:2(11Z,14Z)/22:5(4Z,7Z,10Z,13Z,16Z)); catalyst: 1-Acyl-sn-glycerol-3-phosphate acyltransferase epsilon

Proteins:
Glycerol-3-phosphate dehydrogenase [NAD(+)], cytoplasmic (GPD1, P21695); 1-Acyl-sn-glycerol-3-phosphate acyltransferase epsilon (AGPAT5, Q9NUQ2); Phosphatidate cytidylyltransferase 2 (CDS2, O95674); CDP-diacylglycerol--glycerol-3-phosphate 3-phosphatidyltransferase, mitochondrial (PGS1, Q32NB8); Phosphatidylglycerophosphatase and protein-tyrosine phosphatase 1 (PTPMT1, Q8WUK0); Cardiolipin synthase (CRLS1, Q9UJA2); Glycerol-3-phosphate acyltransferase

Genes in the diagram:
GPAM

Metabolites:
Coenzyme A; Cytidine monophosphate; Cytidine triphosphate; Dihydroxyacetone phosphate; Eicosadienoyl-CoA; Glycerol 3-phosphate; Hydrogen Ion; LysoPA(20:2(11Z,14Z)/0:0); NAD; NADH; Osbondoyl-CoA; PA(20:2(11Z,14Z)/22:5(4Z,7Z,10Z,13Z,16Z)); PG(16:0/16:0); Phosphate; Pyrophosphate; Water

References:
PMID 16678169, PMID 21173190, PMID 22409430, PMID 18238778, PMID 24549054, PMID 7772607, PMID 14702039, PMID 17974005